Cysteine and methionine metabolism in Microcystis aeruginosa (strain NIES-843)
Subsystem of Path2Models BMID000000141745, a genome-scale metabolic model of Microcystis aeruginosa (strain NIES-843). It holds 38 reactions and 70 genes.
The model assigns no subsystems; reactions are grouped by the KEGG pathway of their KEGG reaction, so a group may be only a fragment of its pathway. Arrows are two-way because the pipeline did not curate directions.

reaction | equation | compartment | EC | gene rule | PMID
ATP:L-aspartate 4-phosphotransferase | ATP + L-aspartate(1-) <-> 4-phosphonato-L-aspartic acid(2-) + ADP | intracellular | 2.7.2.4 | MAE_49560 or MetaCyc_GHO8_4994_MONOMER | -
L-Aspartate-4-semialdehyde:NADP+ oxidoreductase (phosphorylating) | H(+) + 4-phosphonato-L-aspartic acid(2-) + NADPH <-> L-aspartate 4-semialdehyde + NADP(+) + phosphate | intracellular | 1.2.1.11 | MAE_62690 or MetaCyc_GHO8_6321_MONOMER | -
L-Homoserine:NAD+ oxidoreductase | H(+) + NADH(2-) + L-aspartate 4-semialdehyde <-> L-homoserine zwitterion + NAD(+) | intracellular | 1.1.1.3 | MAE_45060 | -
L-homoserine:NADP+ oxidoreductase | H(+) + L-aspartate 4-semialdehyde + NADPH <-> L-homoserine zwitterion + NADP(+) | intracellular | 1.1.1.3 | MAE_45060 or MetaCyc_GHO8_4540_MONOMER | -
Acetyl-CoA:L-homoserine O-acetyltransferase | CoA + O-acetyl-L-homoserine zwitterion <-> acetyl-CoA(4-) + L-homoserine zwitterion | intracellular | 2.3.1.31 | MAE_51790 or MetaCyc_GHO8_5220_MONOMER | -
acetyl-CoA:L-serine O-acetyltransferase | CoA + O-acetyl-L-serine zwitterion <-> acetyl-CoA(4-) + L-serine | intracellular | 2.3.1.30 | MAE_13920 or MAE_33980 or MAE_41580 or MetaCyc_GHO8_1395_MONOMER or MetaCyc_GHO8_3421_MONOMER or MetaCyc_GHO8_4192_MONOMER or MetaCyc_GHO8_4618_MONOMER | -
L-serine hydro-lyase (adding homocysteine; L-cystathionine-forming) | H2O + L-cystathionine dizwitterion <-> homocysteine zwitterion + L-serine | intracellular | 4.2.1.22 | MetaCyc_GHO8_1396_MONOMER or MetaCyc_GHO8_4351_MONOMER or MetaCyc_GHO8_5210_MONOMER or MetaCyc_GHO8_6079_MONOMER | -
5-Methyltetrahydrofolate:L-homocysteine S-methyltransferase | L-methionine zwitterion + (6S)-5,6,7,8-tetrahydrofolate <-> homocysteine zwitterion + 5-methyltetrahydrofolate(2-) | intracellular | 2.1.1.13, 2.1.1.14 | MAE_21380 or MetaCyc_GHO8_2151_MONOMER | -
S-Adenosyl-L-homocysteine hydrolase | S-adenosyl-L-homocysteine + H2O <-> homocysteine zwitterion + adenosine | intracellular | 3.3.1.1 | MAE_50250 or MetaCyc_GHO8_5064_MONOMER | -
O-acetyl-L-homoserine:hydrogen sulfide S-(3-amino-3-carboxypropyl)transferase | O-acetyl-L-homoserine zwitterion + hydrogen sulfide <-> homocysteine zwitterion + acetate | intracellular | 2.5.1.49, 4.2.99.10, 4.2.99.8 | MAE_51820 or MetaCyc_GHO8_5223_MONOMER or MetaCyc_GHO8_5225_MONOMER | -
O3-acetyl-L-serine:hydrogen-sulfide 2-amino-2-carboxyethyltransferase | acetate + L-cysteine zwitterion <-> O-acetyl-L-serine zwitterion + hydrogen sulfide | intracellular | 2.5.1.47, 2.5.1.49, 2.5.1.65, 4.2.99.8 | MAE_13930 or MAE_43170 or MAE_51690 or MAE_60310 or MetaCyc_GHO8_1396_MONOMER or MetaCyc_GHO8_4351_MONOMER or MetaCyc_GHO8_5210_MONOMER or MetaCyc_GHO8_5223_MONOMER or MetaCyc_GHO8_5225_MONOMER or MetaCyc_GHO8_6079_MONOMER | -
O3-Acetyl-L-serine acetate-lyase (adding hydrogen sulfide) | H(+) + S-sulfo-L-cysteine + acetate <-> trioxidosulfanidosulfate(1-) + O-acetyl-L-serine zwitterion | intracellular | 2.5.1.47, 2.5.1.48 | MetaCyc_GHO8_1396_MONOMER or MetaCyc_GHO8_4351_MONOMER or MetaCyc_GHO8_5210_MONOMER or MetaCyc_GHO8_5223_MONOMER or MetaCyc_GHO8_5225_MONOMER or MetaCyc_GHO8_6079_MONOMER | -
3-Mercaptopyruvate:cyanide sulfurtransferase | pyruvate + trioxidosulfanidosulfate(1-) <-> 3-mercaptopyruvate + HSO(3)(-) | intracellular | 2.8.1.2 | MAE_51650 | -
L-cysteine:2-oxoglutarate aminotransferase | 2-oxoglutarate + L-cysteine zwitterion <-> 3-mercaptopyruvate + glutamate(1-) | intracellular | 2.6.1.1 | MAE_35390 | -
3-Mercaptolactate:NAD+ oxidoreductase | H(+) + NADH(2-) + 3-mercaptopyruvate <-> NAD(+) + 3-Mercaptolactate | intracellular | 1.1.1.27 | MAE_05340 | -
L-Cysteine:2-oxoglutarate aminotransferase | 2-oxoglutarate + L-cysteine zwitterion <-> 3-mercaptopyruvate + L-glutamate | intracellular | 2.6.1.1, 2.6.1.3 | MAE_35390 | -
L-cysteate:2-oxoglutarate aminotransferase | 2-oxoglutarate + L-cysteate(1-) <-> 3-sulfonatopyruvate(2-) + L-glutamate | intracellular | 2.6.1.1 | MAE_35390 or MetaCyc_GHO8_3067_MONOMER or MetaCyc_GHO8_3564_MONOMER or MetaCyc_GHO8_4468_MONOMER | -
3-sulfino-L-alanine:2-oxoglutarate aminotransferase | 2-oxoglutarate + 3-sulfino-L-alanine <-> 3-sulfinyl-pyruvate + L-glutamate | intracellular | 2.6.1.-, 2.6.1.1 | MAE_35390 | -
O-acetyl-L-homoserine acetate-lyase (L-homocysteine forming) | H(+) + thioredoxin + trioxidosulfanidosulfate(1-) + O-acetyl-L-homoserine zwitterion <-> homocysteine zwitterion + thioredoxin disulfide + acetate + HSO(3)(-) | intracellular | 2.5.1.49 | MAE_51820 | -
S-Adenosyl-L-methionine:L-homocysteine S-methyltransferase | H(+) + S-adenosyl-L-homocysteine + L-methionine zwitterion <-> homocysteine zwitterion + S-adenosyl-L-methionine | intracellular | 2.1.1.-, 2.1.1.10 | MAE_21380 | -
S-adenosyl-L-methionine carboxy-lyase [(5-deoxy-5-adenosyl)(3-aminopropyl)methylsulfonium-forming] | H(+) + S-adenosyl-L-methionine <-> CO(2) + S-adenosylmethioninaminium | intracellular | 4.1.1.50 | MAE_40560 or MetaCyc_GHO8_4089_MONOMER | -
S-adenosylmethioninamine:putrescine 3-aminopropyltransferase | H(+) + spermidine(3+) + 5'-S-methyl-5'-thioadenosine <-> putrescine + S-adenosylmethioninaminium | intracellular | 2.5.1.16 | MAE_08080 or MetaCyc_GHO8_809_MONOMER | -
S-adenosylmethioninamine:spermidine 3-aminopropyltransferase | H(+) + 5'-S-methyl-5'-thioadenosine + spermine(4+) <-> spermidine(3+) + S-adenosylmethioninaminium | intracellular | 2.5.1.16, 2.5.1.22 | MAE_08080 or MetaCyc_GHO8_809_MONOMER | -
ATP:L-methionine S-adenosyltransferase | H2O + ATP + L-methionine zwitterion <-> diphosphate(3-) + S-adenosyl-L-methionine + phosphate | intracellular | 2.5.1.6 | MAE_45970 or MetaCyc_GHO8_4631_MONOMER | -
S-Adenosyl-L-methionine:DNA (cytosine-5-)-methyltransferase | H(+) + a DNA 5-methylcytosine + S-adenosyl-L-homocysteine <-> DNA-Cytosines + S-adenosyl-L-methionine | intracellular | 2.1.1.37 | MAE_04470 or MAE_17190 or MAE_28770 or MAE_33730 or MAE_34630 or MAE_49770 or MAE_49830 or MAE_53800 or MAE_58700 or MAE_59830 or MAE_61030 or MetaCyc_GHO8_75_MONOMER or MetaCyc_GHO8_955_MONOMER or MetaCyc_GHO8_3283_MONOMER or MetaCyc_GHO8_3488_MONOMER or MetaCyc_GHO8_4509_MONOMER | -
Trimethylaminoacetate:L-homosysteine S-methyltransferase | homocysteine zwitterion + betaine <-> N,N-dimethylglycine zwitterion + L-methionine zwitterion | intracellular | 2.1.1.5 | MAE_21380 | -
5-Methyltetrahydropteroyltri-L-glutamate:L-homocysteine S-methyltransferase | homocysteine zwitterion + 5-methyltetrahydropteroyltri-L-glutamate(4-) <-> tetrahydropteroyltri-L-glutamate(4-) + L-methionine zwitterion | intracellular | 2.1.1.14 | MAE_21380 | -
N-Formyl-L-methionine amidohydrolase | H2O + N-formyl-L-methioninate <-> formate + L-methionine zwitterion | intracellular | 3.5.1.31 | MetaCyc_GHO8_2302_MONOMER | -
1,2-dihydroxy-5-(methylthio)pent-1-en-3-one:oxygen oxidoreductase (formate-forming) | H(+) + 4-methylthio-2-oxobutanoate + formate <-> dioxygen + 1,2-dihydroxy-3-keto-5-methylthiopentene | intracellular | 1.13.11.54 | MAE_46350 or MetaCyc_GHO8_4669_MONOMER | -
2-hydroxy-5-(methylthio)-3-oxopent-1-enyl phosphate phosphohydrolase | H2O + 5-(methylsulfanyl)-2,3-dioxopentyl phosphate(2-) <-> H(+) + 1,2-dihydroxy-3-keto-5-methylthiopentene + phosphate | intracellular | 3.1.3.77, 3.1.3.87 | MAE_51120 or MetaCyc_GHO8_5153_MONOMER | -
1,2-dihydroxy-5-(methylthio)pent-1-en-3-one:oxygen oxidoreductase (formate- and CO-forming) | H(+) + dioxygen + 1,2-dihydroxy-3-keto-5-methylthiopentene <-> H(+) + 3-(methylthio)propionate + carbon monoxide(1+) + formate | intracellular | 1.13.11.53 | MAE_46350 | -
L-cystathionine L-homocysteine-lyase (deaminating; pyruvate-forming) | H2O + L-cystathionine dizwitterion <-> homocysteine zwitterion + NH4(+) + pyruvate | intracellular | 4.4.1.8 | MetaCyc_GHO8_4863_MONOMER | -
L-cystathionine cysteine-lyase (deaminating; 2-oxobutanoate-forming) | H2O + L-cystathionine dizwitterion <-> NH4(+) + 2-oxobutanoate + L-cysteine zwitterion | intracellular | 4.4.1.1 | MetaCyc_GHO8_6079_MONOMER | -
O-Succinyl-L-homoserine succinate-lyase (adding cysteine) | H(+) + succinate(2-) + L-cystathionine dizwitterion <-> L-cysteine zwitterion + O-succinyl-L-homoserinate(1-) | intracellular | 2.5.1.48, 4.2.99.9 | MetaCyc_GHO8_5223_MONOMER | -
5-Methylthio-5-deoxy-D-ribose-1-phosphate ketol-isomerase | S-methyl-5-thio-alpha-D-ribose 1-phosphate(2-) <-> S-methyl-5-thio-D-ribulose 1-phosphate(2-) | intracellular | 5.3.1.23 | MAE_38400 or MetaCyc_GHO8_3868_MONOMER | -
S-methyl-5-thio-D-ribulose-1-phosphate hydro-lyase | H2O + 5-(methylsulfanyl)-2,3-dioxopentyl phosphate(2-) <-> S-methyl-5-thio-D-ribulose 1-phosphate(2-) | intracellular | 4.2.1.109 | MAE_48300 or MetaCyc_GHO8_3868_MONOMER | -
S-methyl-5'-thioadenosine:phosphate S-methyl-5-thio-alpha-D-ribosyl-transferase | adenine + S-methyl-5-thio-alpha-D-ribose 1-phosphate(2-) <-> 5'-S-methyl-5'-thioadenosine + phosphate | intracellular | 2.4.2.28 | MAE_45240 or MetaCyc_GHO8_4558_MONOMER | -
2,3-diketo-5-methylthiopentyl-1-phosphate keto---enol-isomerase | 5-(methylsulfanyl)-2,3-dioxopentyl phosphate(2-) <-> 5-(methylsulfanyl)-2,3-dioxopentyl phosphate(2-) | intracellular | 3.1.3.77, 5.3.2.-, 5.3.2.5 | MAE_13070 | -